Exchange/demand reaction in Clostridium botulinum D str 1873
Subsystem of AGORA2 Clostridium botulinum D str 1873, a genome-scale metabolic model of Clostridium botulinum D str 1873, version 2.01. It holds 165 reactions and 112 genes.

- ATP + H2O → ADP + H+ + phosphate in the cytosol. Demand for ATP, Cytosolic, no gene assigned.
- → DNA replication in the cytosol. DNA replication, encoded by CLG_RS05575 and unknown gene and (CLG_RS04330 or CLG_RS11350) and CLG_RS04750 and CLG_RS03210 and CLG_RS03650 and CLG_RS08920 and CLG_RS03185 and unknown gene and CLG_RS04895 and CLG_RS01370 and CLG_RS04325 and CLG_RS03180 and CLG_RS04965 and (CLG_RS07845 or CLG_RS03095 or CLG_RS07095) and CLG_RS02450 and CLG_RS02950 and CLG_RS03510 and CLG_RS05580 and CLG_RS00080 and (CLG_RS01365 or CLG_RS11160) and (CLG_RS03205 or CLG_RS11355) and CLG_RS10090.
- → Protein biosynthesis in the cytosol. Protein biosynthesis, encoded by CLG_RS06345 and CLG_RS09635 and CLG_RS03445 and CLG_RS08685 and CLG_RS07700 and CLG_RS04865 and CLG_RS00895 and CLG_RS09650 and CLG_RS02330 and CLG_RS01395 and CLG_RS09795 and CLG_RS06855 and CLG_RS04575 and CLG_RS09540 and CLG_RS06865 and CLG_RS09755 and CLG_RS01390 and CLG_RS09630 and CLG_RS09645 and CLG_RS04760 and CLG_RS03090 and CLG_RS09505 and CLG_RS09600 and CLG_RS09610 and CLG_RS03100 and CLG_RS09705 and CLG_RS06830 and CLG_RS09550 and CLG_RS02370 and CLG_RS00325 and CLG_RS01385 and CLG_RS06825 and CLG_RS09215 and CLG_RS09625 and CLG_RS09725 and CLG_RS03515 and CLG_RS09620 and CLG_RS03435 and unknown gene and CLG_RS08610 and CLG_RS09655 and CLG_RS06350 and CLG_RS04975 and CLG_RS09685 and CLG_RS03070 and unknown gene and CLG_RS07135 and CLG_RS09660 and CLG_RS00515 and CLG_RS09590 and unknown gene and CLG_RS09680 and CLG_RS09730 and CLG_RS04915 and CLG_RS05065 and CLG_RS03585 and CLG_RS09595 and CLG_RS09700 and CLG_RS09665 and CLG_RS07620 and CLG_RS09675 and CLG_RS08640 and CLG_RS09640 and CLG_RS04805 and CLG_RS09530 and CLG_RS03175 and CLG_RS09500 and CLG_RS09545 and CLG_RS09735 and CLG_RS06850 and CLG_RS10025 and CLG_RS09615 and CLG_RS09605 and CLG_RS09555 and CLG_RS09585 and CLG_RS09670 and CLG_RS04935.
- → RNA transcription in the cytosol. RNA transcription, encoded by unknown genes and CLG_RS03170 and (CLG_RS01615 or CLG_RS04930) and CLG_RS05030 and unknown gene and CLG_RS04880 and (CLG_RS12240 or CLG_RS12005) and CLG_RS09535 and (CLG_RS03815 or CLG_RS03655) and CLG_RS09715 and CLG_RS09720 and unknown gene.
Boundary reactions, cytosol, leaves the system: 4-Hydroxy-benzyl alcohol; 5-deoxyribose; 5-Methylthio-D-ribose; S-Adenosyl-4-methylthio-2-oxobutanoate; Sodium; Biotin; 5-Deoxyadenosine; L-homocysteine; teichuronic acid (GlcA + GalNac, 45 repeating unit).
Boundary reactions, cytosol, both ways: 4,5-dihydroxy-2,3-pentanedione; Produced biomass; Peptidoglycan polymer (n-1 subunits); Sulfur.
Boundary reactions, extracellular space, both ways: 4-Aminobenzoate; 5-Aminopentanoate; 5-Fluorouracil; 7-Aminoclonazepam; Acetate; Acetaldehyde; N-acetyl-D-glucosamine; Adenine; Adenosine; Adenosylcobalamin; D-alanine; L-alanine; L-alanyl-L-aspartate; L-alanyl-L-glutamine; L-alanyl-L-glutamate; L-alanylglycine; L-alanyl-L-histidine; L-alanyl-L-leucine; L-alanyl-L-threonine; 7-Amino Nitrozepam; L-arabinose; Arbutin; L-arginine; Arsenobetaine; L-asparagine; arsenite; arsenate; L-aspartate; (R)-3-hydroxybutyrate; Biotin; Butyrate; calcium(2+); Cob(I)alamin; Cob(II)alamin; Cadmium; L-cysteinylglycine; Chloramphenicol; Choline; Chloride; Carbon dioxide; Co2+; chromate; Cu2+; L-cysteine; Cytidine; Clonazepam; 2-deoxyadenosine; Deoxycytidine; Gemcitabine; 2,2-Difluorodeoxyuridine; Deoxyguanosine; 5,6-Dihydro-5-fluorouracil; Deoxyinosine; 2-deoxy-D-ribose; Deoxyuridine; Fe2+; Fe3+; Folate; Formate; D-Fructose; D-Galactose; galactitol; D-Glucosamine; glycolaldehyde; D-glucose; L-glutamine; L-glutamate; Glycine; Glycyl-L-asparagine; Glycyl-L-aspartate; glycine betaine; Glycerol; Glycerol 3-phosphate; Gly-Cys; Glycyl-L-glutamine; Glycyl-L-glutamate; Glycylleucine; Glycyl-L-methionine; Glycylphenylalanine; Glycylproline; Glycyl-L-tyrosine; proton; Hydrogen; Water; Hydrogen sulfide; Hg2+; L-histidine; Hypoxanthine; L-isoleucine; indole-3-acetate; Indole; Inosine; potassium; L-lactate; L-leucine; L-lysine; Maltose; Maltohexaose; maltotriose; D-Mannose; L-methionine; L-methionyl-L-alanine; magnesium; Mn2+; D-Mannitol; Menaquinone 7; Sodium; Nicotinate; Nitrosochloramphenicol; Ammonium; Nitrazepam, Benzalin, Neozepam; O2; phenylacetate; Lead; p-Cresol; L-phenylalanine; Protoheme; hydrogenphosphate; Pimelate; (R)-Pantothenate; L-proline; Putrescine; Pyridoxamine; Pyridoxine; D-ribose; Riboflavin; Salicin; D-glucitol; L-serine; sulfate; Spermidine; starch, structure 1 (1,6-{7[1,4-Glc], 4[1,4-Glc]}); starch, structure 2 (1,6-{2[1,4-Glc], [1,4-Glc]}); Succinate; Sucrose; Thiamin; L-threonine; Thymidine; trimethylamine; Trehalose; L-tryptophan; L-tyrosine; uracil; Urea; Uridine; L-valine; Xanthine; Zinc.

Genes: CLG_RS05575, CLG_RS04330, CLG_RS11350, CLG_RS04750, CLG_RS03210, CLG_RS03650, CLG_RS08920, CLG_RS03185, CLG_RS04895, CLG_RS01370, CLG_RS04325, CLG_RS03180, CLG_RS04965, CLG_RS07845, CLG_RS03095, CLG_RS07095, CLG_RS02450, CLG_RS02950, CLG_RS03510, CLG_RS05580, CLG_RS00080, CLG_RS01365, CLG_RS11160, CLG_RS03205, CLG_RS11355, CLG_RS10090, CLG_RS06345, CLG_RS09635, CLG_RS03445, CLG_RS08685, CLG_RS07700, CLG_RS04865, CLG_RS00895, CLG_RS09650, CLG_RS02330, CLG_RS01395, CLG_RS09795, CLG_RS06855, CLG_RS04575, CLG_RS09540, CLG_RS06865, CLG_RS09755, CLG_RS01390, CLG_RS09630, CLG_RS09645, CLG_RS04760, CLG_RS03090, CLG_RS09505, CLG_RS09600, CLG_RS09610, CLG_RS03100, CLG_RS09705, CLG_RS06830, CLG_RS09550, CLG_RS02370, CLG_RS00325, CLG_RS01385, CLG_RS06825, CLG_RS09215, CLG_RS09625, CLG_RS09725, CLG_RS03515, CLG_RS09620, CLG_RS03435, CLG_RS08610, CLG_RS09655, CLG_RS06350, CLG_RS04975, CLG_RS09685, CLG_RS03070, CLG_RS07135, CLG_RS09660, CLG_RS00515, CLG_RS09590, CLG_RS09680, CLG_RS09730, CLG_RS04915, CLG_RS05065, CLG_RS03585, CLG_RS09595, CLG_RS09700, CLG_RS09665, CLG_RS07620, CLG_RS09675, CLG_RS08640, CLG_RS09640, CLG_RS04805, CLG_RS09530, CLG_RS03175, CLG_RS09500, CLG_RS09545, CLG_RS09735, CLG_RS06850, CLG_RS10025, CLG_RS09615, CLG_RS09605, CLG_RS09555, CLG_RS09585, CLG_RS09670, CLG_RS04935, CLG_RS03170, CLG_RS01615, CLG_RS04930, CLG_RS05030, CLG_RS04880, CLG_RS12240, CLG_RS12005, CLG_RS09535, CLG_RS03815, CLG_RS03655, CLG_RS09715, CLG_RS09720